Transport, Outer Membrane in an organism or community that the file does not name
Subsystem of iBif452.V01.00 (beatrizgj/MDPbiomeGEM), a genome-scale metabolic model of an organism or community that the file does not name. It holds 9 reactions and 1 gene.
The model file names no subsystems; reactions are grouped by the subsystem or pathway that their identifiers have in BiGG, VMH, KEGG or MetaCyc, so a group may be only a fragment of its pathway.

- H+ [extraorganism] -> H+ [cytosol] + Aerobactin_C22H36N4O13 [extraorganism]. aerobactin transport via ton system (extracellular), encoded by BIFADO_01254.
- H+ [extraorganism] -> H+ [cytosol] + coprogen_C35H52N6O13Fe [extraorganism]. Coprogen transport via ton system (extracellular), encoded by BIFADO_01254.
Boundary reactions, extraorganism, both ways: Maltose_C12H22O11; 1,4-alpha-D-glucan_C36H62O31; Maltopentaose_C30H52O26; Maltohexaose_C36H62O31; Maltotetraose_C24H42O21; Maltotriose_C18H32O16.
Boundary reactions, extraorganism, closed by default: Adenosine_C10H13N5O4.